Heme synthesis in Enterococcus faecalis DAPTO 516
Subsystem of AGORA2 Enterococcus faecalis DAPTO 516, a genome-scale metabolic model of Enterococcus faecalis DAPTO 516, version 2.01. It holds 7 reactions and 1 gene.

1. Ferrochelatase, Cytosol
   Fe2+ + Protoporphyrin => 2 H+ + Protoheme  (cytosol)

2. glutamate-1-semialdehyde aminotransferase, EC 5.4.3.8
   L-Glutamate 1-semialdehyde <=> 5-Amino-4-oxopentanoate  (cytosol)

3. Porphobilinogen Synthase, EC 4.2.1.24
   2 5-Amino-4-oxopentanoate => 2 H2O + H+ + Porphobilinogen  (cytosol)

4. Hydroxymethylbilane Synthase, EC 2.5.1.61, 4.3.1.8
   H2O + 4 Porphobilinogen => Hydroxymethylbilane + 4 Ammonium  (cytosol)

5. Uroporphyrinogen-Iii Synthase, EC 4.2.1.75
   Hydroxymethylbilane => H2O + Uroporphyrinogen III  (cytosol)

6. Uroporphyrinogen Decarboxylase (Uroporphyrinogen Iii), EC 4.1.1.37
   4 H+ + Uroporphyrinogen III => 4 CO2 + Coproporphyrinogen III  (cytosol)

7. Coproporphyrinogen Oxidase (O2 Required), EC 1.3.3.3
   Coproporphyrinogen III + 2 H+ + O2 => 2 CO2 + 2 H2O + Protoporphyrinogen IX  (cytosol)
   Genes: HMPREF9493_RS08365